Path2Models BMID000000141379: Carbon fixation in photosynthetic organisms
Organism: Vibrio vulnificus (strain CMCP6)
20 reactions and 44 genes.
The model assigns no subsystems; reactions are grouped by the KEGG pathway of their KEGG reaction, so a group may be only a fragment of its pathway. Arrows are two-way because the pipeline did not curate directions.

reaction | equation | compartment | EC | gene rule | PMID
D-fructose-1,6-bisphosphate D-glyceraldehyde-3-phosphate-lyase (glycerone-phosphate-forming) | D-fructofuranose 1,6-bisphosphate(4-) ⇌ D-glyceraldehyde 3-phosphate + glycerone phosphate | intracellular | 4.1.2.13 | VV1_1541 or MetaCyc_GIYM_1359_MONOMER | -
D-glyceraldehyde-3-phosphate:NAD+ oxidoreductase (phosphorylating) | H(+) + NADH(2-) + 3-phosphonato-D-glyceroyl phosphate(4-) ⇌ D-glyceraldehyde 3-phosphate + NAD(+) + phosphate | intracellular | 1.2.1.12, 1.2.1.13, 1.2.1.59 | VV1_1141 or VV1_3140 or VV2_0764 or MetaCyc_GIYM_1035_MONOMER or MetaCyc_GIYM_2838_MONOMER | -
D-glyceraldehyde-3-phosphate aldose-ketose-isomerase | glycerone phosphate ⇌ D-glyceraldehyde 3-phosphate | intracellular | 5.3.1.1 | VV1_1343 or MetaCyc_GIYM_1203_MONOMER | -
Sedoheptulose-7-phosphate:D-glyceraldehyde-3-phosphate glycolaldehyde transferase | sedoheptulose 7-phosphate(2-) + D-glyceraldehyde 3-phosphate ⇌ D-xylulose 5-phosphate(2-) + D-ribose 5-phosphate | intracellular | 2.2.1.1 | VV1_1537 or VV2_0553 or MetaCyc_GIYM_3401_MONOMER or MetaCyc_GIYM_1355_MONOMER | -
D-ribose-5-phosphate aldose-ketose-isomerase | D-ribulose 5-phosphate(2-) ⇌ D-ribose 5-phosphate | intracellular | 5.3.1.20, 5.3.1.6 | VV1_1547 or MetaCyc_GIYM_1365_MONOMER | -
D-Ribulose-5-phosphate 3-epimerase | D-xylulose 5-phosphate(2-) ⇌ D-ribulose 5-phosphate(2-) | intracellular | 5.1.3.1 | VV1_1386 or MetaCyc_GIYM_1242_MONOMER | -
ATP:D-ribulose-5-phosphate 1-phosphotransferase | H(+) + D-ribulose 1,5-bisphosphate(4-) + ADP ⇌ D-ribulose 5-phosphate(2-) + ATP | intracellular | 2.7.1.19 | VV1_1319 or MetaCyc_GIYM_1179_MONOMER | -
D-Fructose 6-phosphate:D-glyceraldehyde-3-phosphate glycolaldehyde transferase | D-xylulose 5-phosphate(2-) + D-erythrose 4-phosphate(2-) ⇌ D-glyceraldehyde 3-phosphate + beta-D-fructofuranose 6-phosphate(2-) | intracellular | 2.2.1.1 | VV1_1537 or VV2_0553 or MetaCyc_GIYM_3401_MONOMER or MetaCyc_GIYM_1355_MONOMER | -
D-glyceraldehyde-3-phosphate:NADP+ oxidoreductase (phosphorylating) | H(+) + 3-phosphonato-D-glyceroyl phosphate(4-) + NADPH ⇌ NADP(+) + D-glyceraldehyde 3-phosphate + phosphate | intracellular | 1.2.1.13, 1.2.1.59 | VV1_1141 or VV1_3140 or VV2_0764 or MetaCyc_GIYM_3593_MONOMER | -
(S)-Malate:NADP+ oxidoreductase(oxaloacetate-decarboxylating) | CO(2) + pyruvate + NADPH ⇌ NADP(+) + (S)-malate | intracellular | 1.1.1.38, 1.1.1.39, 1.1.1.40, 4.1.1.3 | VV1_1361 or MetaCyc_GIYM_1218_MONOMER | -
(S)-malate:NAD+ oxidoreductase | H(+) + NADH(2-) + oxaloacetate ⇌ NAD(+) + (S)-malate | intracellular | 1.1.1.299, 1.1.1.37, 1.1.1.38 | VV1_0673 or MetaCyc_GIYM_626_MONOMER | -
(S)-malate:NAD+ oxidoreductase (decarboxylating) | NAD(+) + (S)-malate ⇌ NADH(2-) + CO(2) + pyruvate | intracellular | 1.1.1.38, 1.1.1.39, 1.1.1.40, 4.1.1.3 | VV1_2801 or VV1_1361 or MetaCyc_GIYM_2534_MONOMER | -
ATP:oxaloacetate carboxy-lyase (transphosphorylating;phosphoenolpyruvate-forming) | CO(2) + ADP + phosphoenolpyruvate ⇌ ATP + oxaloacetate | intracellular | 4.1.1.49 | VV1_0881 or VV1_1369 or MetaCyc_GIYM_828_MONOMER | -
L-Aspartate:2-oxoglutarate aminotransferase | oxaloacetate + L-glutamate ⇌ 2-oxoglutarate + L-aspartate(1-) | intracellular | 2.6.1.1 | VV2_0334 or VV1_3174 or MetaCyc_GIYM_3198_MONOMER or MetaCyc_GIYM_3868_MONOMER or MetaCyc_GIYM_4408_MONOMER or MetaCyc_GIYM_2003_MONOMER | -
L-Alanine:2-oxoglutarate aminotransferase | pyruvate + L-glutamate ⇌ 2-oxoglutarate + L-alanine zwitterion | intracellular | 2.6.1.2 | VV1_3174 or VV1_1425 or VV1_2952 or VV2_0334 | -
phosphate:oxaloacetate carboxy-lyase (adding phosphate;phosphoenolpyruvate-forming) | H(+) + oxaloacetate + phosphate ⇌ CO(2) + H2O + phosphoenolpyruvate | intracellular | 4.1.1.31 | VV1_1369 or VV1_0881 | -
(S)-malate:NADP+ oxidoreductase | H(+) + oxaloacetate + NADPH ⇌ NADP(+) + (S)-malate | intracellular | 1.1.1.299, 1.1.1.82 | VV1_0673 | -
D-Fructose-1,6-bisphosphate 1-phosphohydrolase | H2O + D-fructofuranose 1,6-bisphosphate(4-) ⇌ beta-D-fructofuranose 6-phosphate(2-) + phosphate | intracellular | 3.1.3.11 | VV1_0707 or VV1_1349 or VV1_1257 or MetaCyc_GIYM_658_MONOMER or MetaCyc_GIYM_1208_MONOMER | -
Sedoheptulose 1,7-bisphosphate D-glyceraldehyde-3-phosphate-lyase | D-erythrose 4-phosphate(2-) + glycerone phosphate ⇌ sedoheptulose 1,7-bisphosphate(4-) | intracellular | 4.1.2.-, 4.1.2.13 | VV1_1541 | -
ATP:3-phospho-D-glycerate 1-phosphotransferase | 3-phosphonato-D-glyceroyl phosphate(4-) + ADP ⇌ 3-phospho-D-glycerate + ATP | intracellular | 2.7.2.3 | VV1_1540 or MetaCyc_GIYM_1358_MONOMER | -